Reactions with no subsystem in an organism or community that the file does not name (part 1 of 11)
Subsystem of The Consensus Genome-Scale Metabolic Model of Yeast (SysBioChalmers/MESBcourse), a genome-scale metabolic model of an organism or community that the file does not name. It holds 1840 reactions and 383 genes.

- UDP-D-glucose [cytoplasm] -> (1->6)-beta-D-glucan [cell envelope] + H+ [cytoplasm] + UDP [cytoplasm]. 1,6-beta-glucan synthase, encoded by COBRAProtein352 [SKN1] or COBRAProtein903 [KRE6]. PMID 8321211.
- 0.716087 (1->3)-beta-D-glucan [cell envelope] + 0.239185 (1->6)-beta-D-glucan [cell envelope] + 0.285686 glycogen [cytoplasm] + 0.680151 mannan [cytoplasm] + 0.115049 trehalose [cytoplasm] -> carbohydrate [cytoplasm]. carbohydrate pseudoreaction, no gene assigned.
- 61.9779 ATP + 61.9779 H2O + lipid + 0.00099 riboflavin + 0.02 sulphate + 1e-06 heme a + protein + carbohydrate + RNA + DNA -> 61.9779 ADP + biomass + 61.9779 H+ + 61.9779 phosphate in the cytoplasm. biomass pseudoreaction, no gene assigned.
- 3-hexaprenyl-4-hydroxybenzoic acid + 0.5 oxygen -> 3-hexaprenyl-4,5-dihydroxybenzoic acid in the cytoplasm. 3-hexaprenyl-4,5-dihydroxybenzoate hydroxylase, encoded by COBRAProtein873 [YAH1] or COBRAProtein212 [ARH1]. PMID 15792955. KEGG R06865.
- 3-hexaprenyl-4,5-dihydroxybenzoic acid [cytoplasm] <-> 3-hexaprenyl-4,5-dihydroxybenzoic acid [mitochondrion]. 3-hexaprenyl-4,5-dihydroxybenzoate transport, no gene assigned. PMID 11583838.
- 3-hexaprenyl-4-hydroxy-5-methoxybenzoic acid + H+ -> 2-hexaprenyl-6-methoxyphenol + CO2 in the mitochondrion. 3-hexaprenyl-4-hydroxy-5-methoxybenzoate decarboxylase, encoded by COBRAProtein912 [PAD1] and COBRAProtein913 [FDC1]. PMID 15792955. KEGG R06866.
- 4-amino-4-deoxychorismate -> 4-aminobenzoate + H+ + pyruvate in the cytoplasm. 4-aminobenzoate synthase (EC 4.1.3.38), encoded by COBRAProtein707 [ABZ2]. KEGG R05553.
- 4-aminobenzoate [cytoplasm] <-> 4-aminobenzoate [extracellular]. 4-aminobenzoate transport, no gene assigned.
- 4-aminobenzoate [cytoplasm] <-> 4-aminobenzoate [mitochondrion]. 4-aminobenzoate transport, no gene assigned.
- (R)-lactate [cytoplasm] + pyruvate [mitochondrion] <-> (R)-lactate [mitochondrion] + pyruvate [cytoplasm]. D-lactate/pyruvate antiport, no gene assigned. PMID 14871487.
- H+ [extracellular] + pyruvate [extracellular] <-> H+ [cytoplasm] + pyruvate [cytoplasm]. pyruvate transport, encoded by COBRAProtein556 [JEN1].
- H+ [cytoplasm] + pyruvate [cytoplasm] -> H+ [mitochondrion] + pyruvate [mitochondrion]. pyruvate transport, encoded by (COBRAProtein315 [MPC1] and COBRAProtein371 [MPC3]) or (COBRAProtein315 [MPC1] and COBRAProtein422 [MPC2]). PMID 22628558.
- 4-hydroxy-4-methyl-2-oxoglutarate <-> 2 pyruvate in the cytoplasm. 4-hydroxy-4-methyl-2-oxoglutarate pyruvate-lyase (pyruvate-forming) (EC 4.1.3.17, 4.1.1.3), encoded by COBRAProtein1007 [YER010C]. KEGG R00008.
- 2-oxoglutarate + L-alanine <-> L-glutamate + pyruvate in the cytoplasm. L-Alanine:2-oxoglutarate aminotransferase (EC 2.6.1.2), encoded by COBRAProtein1050 [ALT2]. KEGG R00258.
- 4-methylthio-2-oxobutanoate + L-glutamate -> 2-oxoglutarate + L-methionine in the cytoplasm. 2-keto-4-methylthiobutyrate transamination, encoded by COBRAProtein427 [BAT1] or COBRAProtein513 [BAT2] or COBRAProtein326 [ARO8] or COBRAProtein420 [ARO9]. PMID 14506228. KEGG R07396.
- 2-oxoglutarate + oxygen + taurine -> aminoacetaldehyde + CO2 + H+ + succinate + sulphite in the cytoplasm. taurine dioxygenase (EC 1.14.11.-), encoded by COBRAProtein580 [JLP1]. PMID 10482536.
- FADH2 + fumarate <-> FAD + succinate in the cytoplasm. soluble fumarate reductase (EC 1.3.1.6), encoded by COBRAProtein247 [FRD1]. PMID 22672422. KEGG R00408.
- FMNH2 + fumarate <-> FMN + succinate in the cytoplasm. fumarate reductase (FMN) (EC 1.3.1.6), encoded by COBRAProtein247 [FRD1]. PMID 22672422, 12393208. KEGG R00408.
- FMN + H+ + NADH -> FMNH2 + NAD in the cytoplasm. FMN reductase (EC 1.5.1.39), encoded by COBRAProtein583 [LOT6]. PMID 15184374. KEGG R05705.
- FMNH2 + oxygen + Ethylnitronate <-> acetaldehyde + FMN + 2 H+ + H2O + Nitrite in the cytoplasm. ethylnitronate:oxygen 2-oxidoreductase (nitrite-forming) (EC 1.13.12.16), encoded by COBRAProtein1087 [YJR149W]. KEGG R00025.
- acetaldehyde [mitochondrion] <-> acetaldehyde [cytoplasm]. acetaldehyde transport, no gene assigned.
- acetaldehyde [extracellular] <-> acetaldehyde [cytoplasm]. acetaldehyde transport, no gene assigned.
- FMN + H+ + NADPH -> FMNH2 + NADP(+) in the cytoplasm. FMN reductase (EC 1.5.1.39), encoded by COBRAProtein583 [LOT6]. PMID 15184374. KEGG R05706.
- FMNH2 + oxygen + 2-hydroxyethane-1-sulfonate -> FMN + glycolaldehyde + H+ + H2O + sulphite in the cytoplasm. FMNH2-dependent alkanesulfonate monooxygenase (EC 1.14.14.5), no gene assigned. MetaNetX MNXR99485.
- FMN + H2O <-> phosphate + riboflavin in the cytoplasm. riboflavin-5-phosphate phosphohydrolase (EC 3.1.3.2), encoded by COBRAProtein966 [DIA3]. KEGG R00548.
- riboflavin [cytoplasm] -> riboflavin [mitochondrion]. riboflavin transport, no gene assigned.
- glycolaldehyde [cytoplasm] <-> glycolaldehyde [mitochondrion]. glycoaldehyde transport, no gene assigned.
- glycolaldehyde [extracellular] <-> glycolaldehyde [cytoplasm]. glycoaldehyde transport, no gene assigned.
- sulphite [cytoplasm] -> sulphite [extracellular]. sulfite transport, encoded by COBRAProtein854 [SSU1]. PMID 10870099.
- D-arabinose + NADP(+) -> D-arabinono-1,4-lactone + H+ + NADPH in the cytoplasm. D-arabinose 1-dehydrogenase (NADP) (EC 1.1.1.117), encoded by COBRAProtein67 [ARA1]. KEGG R01575.
- D-arabinono-1,4-lactone + oxygen <-> dehydro-D-arabinono-1,4-lactone + hydrogen peroxide in the cytoplasm. D-arabinono-1,4-lactone oxidase (EC 1.1.3.37), encoded by COBRAProtein660 [ALO1]. PMID 10508108. KEGG R02715.
- NADP(+) [cytoplasm] <-> NADP(+) [endoplasmic reticulum]. NADP(+) transport, no gene assigned.
- NADP(+) [cytoplasm] <-> NADP(+) [endoplasmic reticulum membrane]. NADP(+) transport, cytoplasm-ER membrane, no gene assigned.
- NADP(+) [cytoplasm] <-> NADP(+) [lipid particle]. NADP(+) transport, cytoplasm-lipid particle, no gene assigned.
- H+ + NADPH + 2 quinone <-> NADP(+) + 2 1,4-benzosemiquinone in the cytoplasm. NADPH2:quinone oxidoreductase (EC 1.6.5.5), encoded by COBRAProtein983 [ZTA1]. KEGG R02364.
- NADP(+) + (S)-benzoin <-> H+ + NADPH + benzil in the cytoplasm. Benzil reductase ((S)-benzoin forming) IRC24 (EC 1.1.1.320) (Increased recombination centers protein 24), encoded by COBRAProtein1025 [IRC24].
- NADPH [cytoplasm] + 2 iron(3+) [extracellular] <-> H+ [cytoplasm] + 2 iron(2+) [cytoplasm] + NADP(+) [cytoplasm]. Fe(II):NADP+ oxidoreductase (EC 1.16.1.7), encoded by COBRAProtein1089 [FRE8] or COBRAProtein1088 [FRE2] or COBRAProtein1090 [FRE1] or COBRAProtein1091 [FRE4] or COBRAProtein1092 [FRE7] or COBRAProtein1093 [FRE3] or COBRAProtein1094 [FRE5]. KEGG R09541.
- iron(2+) [cytoplasm] -> iron(2+) [mitochondrion]. iron (II) transport, no gene assigned. PMID 9660806.
- 4 H+ + 4 iron(2+) + oxygen <-> 2 H2O + 4 iron(3+) in the mitochondrion. Fe(II):oxygen oxidoreductase; Fe2+:oxygen oxidoreductase (EC 1.16.3.1), encoded by COBRAProtein1040 [YFH1]. KEGG R00078.
- NADPH [cytoplasm] + 2 iron(3+) [vacuole] <-> H+ [cytoplasm] + 2 iron(2+) [cytoplasm] + NADP(+) [cytoplasm]. Fe(II):NADP+ oxidoreductase (EC 1.16.1.7), encoded by COBRAProtein1095 [FRE6]. KEGG R09541.
- 4-aminobutanal + H2O + NADP(+) <-> gamma-aminobutyrate + 2 H+ + NADPH in the cytoplasm. 4-Aminobutyraldehyde:NAD+ oxidoreductase (EC 1.2.1.3), encoded by COBRAProtein937 [HFD1]. KEGG R01986.
- gamma-aminobutyrate [cytoplasm] <-> gamma-aminobutyrate [mitochondrion]. 4-aminobutyrate transport, no gene assigned.
- NADP(+) + pyridoxine <-> H+ + NADPH + pyridoxal in the cytoplasm. Pyridoxine:NADP+ 4-oxidoreductase (EC 1.1.1.65), encoded by COBRAProtein1123 [YPR127W]. KEGG R01708.
- ATP + pyridoxal -> ADP + H+ + pyridoxal 5'-phosphate in the cytoplasm. pyridoxal kinase, encoded by COBRAProtein939 [BUD17].
- glyceraldehyde 3-phosphate + L-glutamine + aldehydo-D-ribose 5-phosphate <-> H+ + 3 H2O + L-glutamate + phosphate + pyridoxal 5'-phosphate in the cytoplasm. D-ribose 5-phosphate,D-glyceraldehyde 3-phosphate pyridoxal 5-phosphate-lyase (glutamine-hydrolyzing) (EC 4.3.3.6, 3.5.1.2), encoded by COBRAProtein949 [SNO3] or COBRAProtein974 [SNO2]. KEGG R10089.
- L-aspartate [mitochondrion] + L-glutamate [cytoplasm] -> L-aspartate [cytoplasm] + L-glutamate [mitochondrion]. aspartate-glutamate transporter, encoded by COBRAProtein885 [AGC1]. PMID 14622413.
- H+ [extracellular] + L-aspartate [extracellular] <-> H+ [cytoplasm] + L-aspartate [cytoplasm]. L-aspartate transport, encoded by COBRAProtein295 [AGP3] or COBRAProtein559 [GAP1] or COBRAProtein876 [DIP5].
- L-aspartate [cytoplasm] + L-glutamate [peroxisome] <-> L-aspartate [peroxisome] + L-glutamate [cytoplasm]. aspartate-glutamate transporter, no gene assigned.
- L-glutamate [cytoplasm] -> L-glutamate [mitochondrion]. L-glutamate transport, encoded by COBRAProtein885 [AGC1]. PMID 14622413.
- H+ [extracellular] + L-glutamate [extracellular] <-> H+ [cytoplasm] + L-glutamate [cytoplasm]. L-glutamate transport, encoded by COBRAProtein100 [AGP1] or COBRAProtein295 [AGP3] or COBRAProtein559 [GAP1] or COBRAProtein876 [DIP5].
- L-glutamate [cytoplasm] <-> L-glutamate [nucleus]. L-glutamate transport, no gene assigned.
- D-ribulose 5-phosphate + glyceraldehyde 3-phosphate + L-glutamine <-> H+ + 3 H2O + L-glutamate + phosphate + pyridoxal 5'-phosphate in the cytoplasm. D-ribulose 5-phosphate,D-glyceraldehyde 3-phosphate pyridoxal 5-phosphate-lyase (EC 4.3.3.6, 3.5.1.2), encoded by COBRAProtein1037 [SNZ3] or COBRAProtein1038 [SNZ2]. KEGG R07456.
- 2-oxobutanoate + L-glutamate <-> 2-oxoglutarate + 2-aminobutanoate in the cytoplasm. 2-aminobutanoate:2-oxoglutarate aminotransferase (EC 2.6.1.42), no gene assigned. KEGG R10991; MetaNetX MNXR103594.
- 2-oxoadipic acid [mitochondrion] + 2-oxoglutarate [cytoplasm] <-> 2-oxoadipic acid [cytoplasm] + 2-oxoglutarate [mitochondrion]. 2-oxoadipate and 2-oxoglutarate transport, encoded by COBRAProtein820 [ODC2] or COBRAProtein860 [ODC1]. PMID 16844075, 11013234.
- 2-oxoglutarate [cytoplasm] + citrate [mitochondrion] <-> 2-oxoglutarate [mitochondrion] + citrate [cytoplasm]. AKG transporter, mitochonrial, encoded by COBRAProtein697 [YHM2]. PMID 20371607.
- (S)-malate [cytoplasm] + 2-oxoglutarate [mitochondrion] -> (S)-malate [mitochondrion] + 2-oxoglutarate [cytoplasm]. oxoglutarate/malate exchange, encoded by COBRAProtein820 [ODC2] or COBRAProtein860 [ODC1]. PMID 16844075.
- (S)-malate [mitochondrion] + citrate [cytoplasm] <-> (S)-malate [cytoplasm] + citrate [mitochondrion]. citrate transport, encoded by COBRAProtein91 [CTP1].
- (S)-malate [cytoplasm] + phosphate [mitochondrion] -> (S)-malate [mitochondrion] + phosphate [cytoplasm]. malate transport, encoded by COBRAProtein634 [DIC1].
- (S)-malate [extracellular] + 2-oxoglutarate [cytoplasm] <-> (S)-malate [cytoplasm] + 2-oxoglutarate [extracellular]. alpha-ketoglutarate/malate transporter, no gene assigned.
- (S)-malate [cytoplasm] + citrate [peroxisome] <-> (S)-malate [peroxisome] + citrate [cytoplasm]. citrate/malate antiport, no gene assigned.
- (S)-malate [peroxisome] + oxaloacetate [cytoplasm] <-> (S)-malate [cytoplasm] + oxaloacetate [peroxisome]. malate/oxaloacetate shuttle, no gene assigned.
- (S)-malate [extracellular] <-> (S)-malate [cytoplasm]. L-malate transport, no gene assigned.
- citrate [cytoplasm] + phosphoenolpyruvate [mitochondrion] <-> citrate [mitochondrion] + phosphoenolpyruvate [cytoplasm]. citrate transport, encoded by COBRAProtein91 [CTP1].
- citrate [cytoplasm] + isocitrate [mitochondrion] <-> citrate [mitochondrion] + isocitrate [cytoplasm]. citrate transport, encoded by COBRAProtein91 [CTP1].
- citrate <-> isocitrate in the mitochondrion. citrate hydroxymutase (EC 4.2.1.-), encoded by COBRAProtein970 [ACO2]. KEGG R01324.
- citrate [cytoplasm] + isocitrate [peroxisome] <-> citrate [peroxisome] + isocitrate [cytoplasm]. citrate/isocitrate antiport, no gene assigned.
- H+ [extracellular] + phosphoenolpyruvate [extracellular] <-> H+ [cytoplasm] + phosphoenolpyruvate [cytoplasm]. Phosphoenolpyruvate transport in via proton symport, no gene assigned. MetaNetX MNXR102493.
- citrate [extracellular] <-> citrate [cytoplasm]. citrate transport, no gene assigned.
- 2-oxoglutarate [extracellular] <-> 2-oxoglutarate [cytoplasm]. 2-oxoglutarate transport, no gene assigned.
- 2-oxoglutarate [cytoplasm] <-> 2-oxoglutarate [nucleus]. 2-oxoglutarate transport, no gene assigned.
- 2-oxoglutarate [cytoplasm] <-> 2-oxoglutarate [peroxisome]. AKG transporter, peroxisome, no gene assigned.
- H2O + N-(4-oxoglutarate)-L-cysteinylglycine <-> 2-oxoglutarate + L-cysteinylglycine in the cytoplasm. Deaminated glutathione amidase (dGSH amidase) (EC 3.5.1.-) (Nitrilase homolog 1), encoded by COBRAProtein1081 [NIT2]. KEGG R12024.
- H2O + 2-Oxoglutaramate <-> 2-oxoglutarate + ammonium in the cytoplasm. Monoamide of a dicarboxylic acid amidohydrolase (EC 3.5.1.3), encoded by COBRAProtein1130 [NIT3]. KEGG R03804.
- H2O + L-cysteinylglycine <-> L-cysteine + L-glycine in the cytoplasm. L-cysteinylglycine dipeptidase (EC 3.4.13.-), encoded by COBRAProtein1039 [DUG1]. KEGG R00899.
- H+ [extracellular] + L-cysteine [extracellular] <-> H+ [cytoplasm] + L-cysteine [cytoplasm]. L-cystine transport, encoded by COBRAProtein52 [BAP2] or COBRAProtein53 [TAT1] or COBRAProtein100 [AGP1] or COBRAProtein165 [BAP3] or COBRAProtein230 [GNP1] or COBRAProtein559 [GAP1] or COBRAProtein764 [TAT2]. PMID 9573211.
- H+ + L-cysteine + L-glycine + O-acetyl-L-homoserine + ribose-5-phosphate -> 4-methyl-5-(2-phosphonooxyethyl)thiazole + acetate + ammonium + CO2 + gamma-aminobutyrate + 3 H2O + pyruvate in the cytoplasm. thiazole phosphate synthesis (ribose 5-phosphate), no gene assigned.
- acetate [cytoplasm] <-> acetate [extracellular]. acetate transport, encoded by COBRAProtein110 [ADY2]. PMID 14968426.
- acetate [cytoplasm] <-> acetate [nucleus]. acetate transport, no gene assigned.
- H2O + N(alpha)-acetyl-L-methionine <-> acetate + L-methionine in the cytoplasm. N-Acyl-Aliphatic-L-Amino Acid Amidohydrolase (EC 3.5.1.14), no gene assigned. MetaNetX MNXR103709.
- H+ [extracellular] + L-methionine [extracellular] <-> H+ [cytoplasm] + L-methionine [cytoplasm]. L-methionine transport, encoded by COBRAProtein52 [BAP2] or COBRAProtein100 [AGP1] or COBRAProtein165 [BAP3] or COBRAProtein230 [GNP1] or COBRAProtein340 [MUP1] or COBRAProtein391 [MUP3] or COBRAProtein559 [GAP1].
- H2O + L-methionine + TRX1 disulphide <-> TRX1 + L-methionine (S)-S-oxide in the cytoplasm. L-methionine:thioredoxin-disulfide S-oxidoreductase (EC 1.8.4.11), encoded by COBRAProtein1008 [MXR1]. KEGG R07606.
- hydrogen peroxide + TRX1 -> 2 H2O + TRX1 disulphide in the cytoplasm. hydrogen peroxide reductase (thioredoxin) (EC 1.11.1.15), encoded by (COBRAProtein222 [TSA2] and COBRAProtein369 [TRX2]) or (COBRAProtein222 [TSA2] and COBRAProtein589 [TRX1]). PMID 15210711.
- TRX1 disulphide [cytoplasm] <-> TRX1 disulphide [peroxisome]. oxidized thioredoxin transport, no gene assigned.
- H2O + L-methionine + TRX1 disulphide <-> TRX1 + L-Methionine S-oxide in the cytoplasm. L-methionine:oxidized-thioredoxin S-oxidoreductase (EC 1.8.4.14), encoded by COBRAProtein1030 [YKL069W]. KEGG R02025.
- ATP + TRX1 -> dATP + H2O + TRX1 disulphide in the cytoplasm. ribonucleoside-triphosphate reductase (ATP), encoded by COBRAProtein369 [TRX2]. KEGG R02014.
- dATP + H+ + H2O -> ammonium + dITP in the cytoplasm. dATP deamination, no gene assigned.
- dATP + H2O -> dAMP + diphosphate + H+ in the cytoplasm. Inosine triphosphate pyrophosphatase (ITPase) (Inosine triphosphatase) (EC 3.6.1.9) (Hydroxylaminopurine sensitivity protein 1) (Non-canonical purine NTP pyrophosphatase) (Non-standard purine NTP pyrophosphatase) (Nucleoside-triphosphate diphosphatase) (Nucleoside-triphosphate pyrophosphatase) (NTPase), encoded by COBRAProtein931 [HAM1].
- dAMP + H2O -> 2'-deoxyadenosine + phosphate in the cytoplasm. 5'-nucleotidase (dAMP), no gene assigned.
- ATP + dAMP <-> ADP + dADP in the cytoplasm. deoxyadenylate kinase, encoded by COBRAProtein924 [FAP7].
- dADP [cytoplasm] <-> dADP [nucleus]. dADP transport, no gene assigned.
- dADP + H+ + H2O -> ammonium + dIDP in the cytoplasm. dADP deamination, no gene assigned.
- 0.0036 dAMP + 0.0024 dCMP + 0.0024 dGMP + 0.0036 dTMP -> DNA in the cytoplasm. DNA pseudoreaction, no gene assigned.
- dATP + H2O -> dADP + H+ + phosphate in the cytoplasm. Endopolyphosphatase (EC 3.6.1.10) (Deoxyadenosine triphosphate phosphohydrolase) (dATP phosphohydrolase) (EC 3.6.1.-) (Exopolyphosphatase) (EC 3.6.1.11) (Phosphate metabolism protein 5), encoded by COBRAProtein1127 [PPN1].
- CTP + TRX1 -> dCTP + H2O + TRX1 disulphide in the cytoplasm. ribonucleoside-triphosphate reductase (CTP), encoded by COBRAProtein369 [TRX2]. KEGG R02022.
- GTP + TRX1 -> dGTP + H2O + TRX1 disulphide in the cytoplasm. ribonucleoside-triphosphate reductase (GTP), encoded by COBRAProtein369 [TRX2]. KEGG R02020.
- dGTP + H2O -> dGDP + H+ + phosphate in the cytoplasm. nucleoside-triphosphatase (dGTP), no gene assigned.
- dGDP [cytoplasm] <-> dGDP [nucleus]. dGDP transport, no gene assigned.
- dGDP + H2O -> dGMP + H+ + phosphate in the cytoplasm. nucleoside-diphosphatase (dGDP), no gene assigned.
- dGMP + H2O -> 2'-deoxyguanosine + phosphate in the cytoplasm. 5'-nucleotidase (dGMP), no gene assigned.
- dGTP + H2O -> dGMP + diphosphate + H+ in the cytoplasm. 2'-Deoxyguanosine 5'-triphosphate diphosphohydrolase (EC 3.6.1.9), encoded by COBRAProtein931 [HAM1]. KEGG R01855.
- UTP + TRX1 -> dUTP + H2O + TRX1 disulphide in the cytoplasm. ribonucleoside-triphosphate reductase (UTP), encoded by COBRAProtein369 [TRX2]. KEGG R02023.
- TRX1 [cytoplasm] <-> TRX1 [peroxisome]. reduced thioredoxin transport, no gene assigned.
- L-Methionine S-oxide [extracellular] <-> L-Methionine S-oxide [cytoplasm]. L-methionine S-oxide transport via diffusion (extracellular), no gene assigned. MetaNetX MNXR101483.
- L-methionine [cytoplasm] <-> L-methionine [vacuole]. L-methionine transport, vacuoluar, no gene assigned.
- H2O + Met-Ala <-> L-methionine + L-alanine in the vacuole. Methionine aminopeptidase 2 (MAP 2) (MetAP 2) (EC 3.4.11.18) (Peptidase M), encoded by COBRAProtein979 [MAP2] or COBRAProtein980 [MAP1].
- H2O + Ala-Gly <-> L-alanine + L-glycine in the vacuole. Vacuolar aminopeptidase 1 (EC 3.4.11.22) (Aminopeptidase yscI) (Leucine aminopeptidase IV) (LAPIV) (Lysosomal aminopeptidase III) (Polypeptidase) (Vacuolar aminopeptidase I), encoded by COBRAProtein1031 [APE1].
- H2O + Ala-Leu <-> L-leucine + L-alanine in the vacuole. Vacuolar aminopeptidase 1 (EC 3.4.11.22) (Aminopeptidase yscI) (Leucine aminopeptidase IV) (LAPIV) (Lysosomal aminopeptidase III) (Polypeptidase) (Vacuolar aminopeptidase I), encoded by COBRAProtein1031 [APE1].
- H+ [cytoplasm] + L-alanine [cytoplasm] <-> H+ [vacuole] + L-alanine [vacuole]. L-alanine transport in via proton symport, no gene assigned. MetaNetX MNXR95704.
- H+ [cytoplasm] + L-glycine [cytoplasm] <-> H+ [vacuole] + L-glycine [vacuole]. Glycine transport (vacuole), no gene assigned. MetaNetX MNXR100368.
- D-Serine <-> ammonium + pyruvate in the cytoplasm. D-serine ammonia-lyase (EC 4.3.1.18), encoded by COBRAProtein1073 [DSD1]. KEGG R00221.
- D-xylulose 5-phosphate + H+ + L-cysteine + L-glycine + O-acetyl-L-homoserine -> 4-methyl-5-(2-phosphonooxyethyl)thiazole + acetate + ammonium + CO2 + gamma-aminobutyrate + 3 H2O + pyruvate in the cytoplasm. thiazole phosphate synthesis (xylulose 5-phosphate), no gene assigned.
- CoA + H+ + N-acetyl-L-cysteine <-> acetyl-CoA + L-cysteine in the cytoplasm. Amino-Acid N-Acetyltransferase, no gene assigned. MetaNetX MNXR103637.
- 2-methylbutanol + acetyl-CoA -> 2-methylbutyl acetate + CoA in the cytoplasm. alcohol acetyltransferase (2-methylbutanol) (EC 2.3.1.84), encoded by COBRAProtein358 [ATF2] or COBRAProtein839 [ATF1]. PMID 12957907.
- 2-methylbutyl acetate [cytoplasm] -> 2-methylbutyl acetate [extracellular]. 2-methylbutyl transport, no gene assigned. PMID 10653746.
- acetyl-CoA + ethanol -> CoA + ethyl acetate in the cytoplasm. alcohol acetyltransferase (ethanol) (EC 2.3.1.84), encoded by COBRAProtein358 [ATF2] or COBRAProtein839 [ATF1]. PMID 12957907.
- ethyl acetate + H2O -> acetate + ethanol + H+ in the cytoplasm. ethyl acetate-hydrolyzing esterase (EC 3.1.-.-), encoded by COBRAProtein801 [IAH1]. PMID 10855721.
- ethanol [cytoplasm] <-> ethanol [extracellular]. ethanol transport, no gene assigned.
- ethanol [cytoplasm] <-> ethanol [mitochondrion]. ethanol transport, mitochondrial, no gene assigned.
- ethyl acetate [cytoplasm] -> ethyl acetate [extracellular]. acetic ester transport, no gene assigned. PMID 10653746.
- acetyl-CoA + isoamylol -> CoA + isoamyl acetate in the cytoplasm. alcohol acetyltransferase (isoamyl alcohol) (EC 2.3.1.84), encoded by COBRAProtein358 [ATF2] or COBRAProtein839 [ATF1]. PMID 12957907.
- H2O + isoamyl acetate -> acetate + H+ + isoamylol in the cytoplasm. isoamyl acetate-hydrolyzing esterase (EC 3.1.-.-), encoded by COBRAProtein801 [IAH1]. PMID 10855721.
- isoamylol [cytoplasm] <-> isoamylol [extracellular]. isoamyl alcohol transport, no gene assigned.
- isoamylol [cytoplasm] <-> isoamylol [mitochondrion]. isoamyl alcohol transport, no gene assigned.
- isoamyl acetate [cytoplasm] -> isoamyl acetate [extracellular]. isoamyl acetate transport, no gene assigned. PMID 10653746.
- acetyl-CoA + isobutanol -> CoA + isobutyl acetate in the cytoplasm. alcohol acetyltransferase (isobutyl alcohol) (EC 2.3.1.84), encoded by COBRAProtein358 [ATF2] or COBRAProtein839 [ATF1]. PMID 12957907.
- H2O + isobutyl acetate -> acetate + H+ + isobutanol in the cytoplasm. isobutyl acetate-hydrolyzing esterase (EC 3.1.-.-), encoded by COBRAProtein801 [IAH1]. PMID 10855721.
- isobutanol [cytoplasm] <-> isobutanol [extracellular]. isobutyl alcohol transport, no gene assigned.
- isobutanol [cytoplasm] <-> isobutanol [mitochondrion]. isobutyl alcohol transport, no gene assigned.
- isobutyl acetate [cytoplasm] -> isobutyl acetate [extracellular]. isobutyl acetate transport, no gene assigned. PMID 10653746.
- 2-phenylethanol + acetyl-CoA -> CoA + phenethyl acetate in the cytoplasm. alcohol acetyltransferase (phenylethanol alcohol) (EC 2.3.1.84), encoded by COBRAProtein358 [ATF2] or COBRAProtein839 [ATF1]. PMID 12957907.
- phenethyl acetate [cytoplasm] -> phenethyl acetate [extracellular]. phenethyl acetate transport, no gene assigned. PMID 10653746.
- acetyl-CoA + L-serine -> CoA + O-acetyl-L-serine in the cytoplasm. serine O-acetyltransferase, encoded by (COBRAProtein918 [NAT1] and COBRAProtein919 [NAT2] and COBRAProtein920 [ARD1]) or (COBRAProtein918 [NAT1] and COBRAProtein919 [NAT2]). PMID 8335636. KEGG R00586.
- acetyl-CoA [cytoplasm] <-> acetyl-CoA [nucleus]. acetyl-CoA transport, no gene assigned.
- acetyl-CoA + spermine -> CoA + H+ + N(1)-acetylspermine in the cytoplasm. diamine transaminase, encoded by COBRAProtein922 [PAA1].
- acetyl-CoA + spermidine -> CoA + H+ + N(1)-acetylspermidine in the cytoplasm. spermidine acetyltransferase, no gene assigned.
- acetyl-CoA + [protein]-L-lysine <-> CoA + H+ + [protein]-N(6)-acetyl-L-lysine in the cytoplasm. D-amino-acid N-acetyltransferase HPA3 (DNT) (EC 2.3.1.36) (EC 2.3.1.48) (Histone and other protein acetyltransferase 3), encoded by COBRAProtein1133 [HPA3].
- H+ [extracellular] + L-glycine [extracellular] <-> H+ [cytoplasm] + L-glycine [cytoplasm]. glycine transport, encoded by COBRAProtein100 [AGP1] or COBRAProtein559 [GAP1] or COBRAProtein764 [TAT2] or COBRAProtein835 [PUT4] or COBRAProtein876 [DIP5]. PMID 9573211.
- L-glycine [cytoplasm] <-> L-glycine [mitochondrion]. glycine transport, no gene assigned.
- H2O + R-S-Cysteinylglycine <-> L-glycine + S-Substituted L-cysteine in the cytoplasm. Cys-Gly metallodipeptidase DUG1 (EC 3.4.13.-) (Deficient in utilization of glutathione protein 1) (GSH degradosomal complex subunit DUG1), encoded by COBRAProtein1039 [DUG1]. KEGG R04951.
- H2O + Glycyl-tRNA(Ala) <-> L-glycine + tRNA(Ala) in the cytoplasm. D-aminoacyl-tRNA deacylase (DTD) (EC 3.1.1.96) (D-tyrosyl-tRNA(Tyr) deacylase) (Gly-tRNA(Ala) deacylase) (EC 3.1.1.-), encoded by COBRAProtein1041 [DTD1].
- L-glycine + NAD + Sulfur donor <-> 3 H2O + nicotinamide + ADP-5-ethyl-4-methylthiazole-2-carboxylate in the cytoplasm. Thiamine thiazole synthase (Thiazole biosynthetic enzyme), encoded by COBRAProtein1077 [THI4]. KEGG R10685.
- nicotinamide + S-adenosyl-L-methionine -> 1-methylnicotinamide + S-adenosyl-L-homocysteine in the cytoplasm. nicotinamide N-methyltransferase (EC 2.1.1.-), encoded by COBRAProtein623 [NNT1]. PMID 12736687. KEGG R01269.
- S-adenosyl-L-homocysteine [cytoplasm] <-> S-adenosyl-L-homocysteine [mitochondrion]. S-adenosyl-L-homocysteine transport, no gene assigned.
- S-adenosyl-L-homocysteine [cytoplasm] <-> S-adenosyl-L-homocysteine [endoplasmic reticulum membrane]. S-adenosyl-L-homocysteine transport, cytoplasm-ER membrane, no gene assigned.
- S-adenosyl-L-methionine + [cytochrome c]-L-lysine <-> H+ + S-adenosyl-L-homocysteine + [cytochrome c]-N6-methyl-L-lysine in the cytoplasm. Cytochrome c lysine N-methyltransferase 1 (EC 2.1.1.59), encoded by COBRAProtein1015 [CTM1]. KEGG R03875.
- S-adenosyl-L-methionine + Protein C-terminal S-farnesyl-L-cysteine <-> S-adenosyl-L-homocysteine + Protein C-terminal S-farnesyl-L-cysteine methyl ester in the cytoplasm. S-Adenosyl-L-methionine:protein-C-terminal-S-farnesyl-L-cysteine O-methyltransferase (EC 2.1.1.100), encoded by COBRAProtein1052 [STE14]. KEGG R04496.
- S-adenosyl-L-methionine + carnosine <-> H+ + S-adenosyl-L-homocysteine + anserine in the cytoplasm. S-adenosyl-L-methionine:carnosine N-methyltransferase (EC 2.1.1.22), encoded by COBRAProtein1105 [YNL092W]. KEGG R02144.
- nicotinamide [cytoplasm] <-> nicotinamide [nucleus]. nicotinamide diffusion, no gene assigned.
- H2O + N-(4-oxoglutarate)-L-cysteinylglycine <-> 2-oxoglutarate + L-cysteinylglycine in the mitochondrion. Deaminated glutathione amidase (dGSH amidase) (EC 3.5.1.-) (Nitrilase homolog 1), encoded by COBRAProtein1081 [NIT2]. KEGG R12024.
- H+ [extracellular] + 2-aminobutanoate [extracellular] <-> H+ [cytoplasm] + 2-aminobutanoate [cytoplasm]. 2-aminobutyrate transport, no gene assigned.
- H+ + NADPH + L-xylulose <-> NADP(+) + xylitol in the cytoplasm. Xylitol:NADP+ 4-oxidoreductase (L-xylulose-forming) (EC 1.1.1.10), no gene assigned. KEGG R01904; MetaNetX MNXR105265.
- xylitol [extracellular] <-> xylitol [cytoplasm]. xylitol transport, no gene assigned.
- phosphate [mitochondrion] + succinate [cytoplasm] -> phosphate [cytoplasm] + succinate [mitochondrion]. succinate transport, encoded by COBRAProtein634 [DIC1].
- FADH2 + fumarate <-> FAD + succinate in the mitochondrion. fumarate reductase (EC 1.3.1.6), encoded by COBRAProtein247 [FRD1]. PMID 22672422, 8946166, 9587404. KEGG R00408.
- NAD + succinate <-> fumarate + H+ + NADH in the mitochondrion. succinate:NAD+ oxidoreductase (EC 1.3.1.6), encoded by COBRAProtein1083 [OSM1]. KEGG R00402.
- fumarate [mitochondrion] + succinate [cytoplasm] -> fumarate [cytoplasm] + succinate [mitochondrion]. succinate-fumarate transport, encoded by COBRAProtein502 [SFC1]. PMID 9395087.
- fumarate [extracellular] <-> fumarate [cytoplasm]. formate transport, no gene assigned.
- succinate [extracellular] <-> succinate [cytoplasm]. succinate transport, no gene assigned.
- H2O + O-succinyl-L-homoserine <-> 2-oxobutanoate + ammonium + H+ + succinate in the cytoplasm. O-Succinyl-L-homoserine succinate-lyase (deaminating; 2-oxobutanoate-forming) (EC 2.5.1.48), encoded by COBRAProtein932 [YLL058W] or COBRAProtein933 [YML082W]. KEGG R00999.
- 2-oxobutanoate [cytoplasm] <-> 2-oxobutanoate [mitochondrion]. 2-oxobutanoate transporter, no gene assigned.
- hydrogen sulfide + O-succinyl-L-homoserine <-> L-homocysteine + succinate in the cytoplasm. O4-succinyl-L-homoserine:hydrogen sulfide S-(3-amino-3-carboxypropyl)transferase; O-succinyl-L-homoserine succinate-lyase (adding hydrogen sulfide) (EC 2.5.1.-, 2.5.1.48), encoded by COBRAProtein508 [STR2] or COBRAProtein932 [YLL058W] or COBRAProtein933 [YML082W]. KEGG R01288; MetaNetX MNXR104382.
- 4-hydroxybenzoyl-CoA + H2O -> 4-hydroxybenzoate + CoA + H+ in the mitochondrion. 4-hydroxybenzoate formation, no gene assigned. PMID 11583838. KEGG R01301.
- 4-hydroxybenzoate [cytoplasm] <-> 4-hydroxybenzoate [mitochondrion]. 4-hydroxybenzoate transport, no gene assigned.
- 4-diphospho-1D-myo-inositol pentakisphosphate + H2O <-> 2 H+ + myo-inositol hexakisphosphate + phosphate in the cytoplasm. 4PP-IP5 depyrophosphorylation to IP6 (EC 2.7.4.21, 2.7.4.24, 3.6.1.52, 3.6.1.60), encoded by COBRAProtein643 [VIP1] or COBRAProtein808 [DDP1]. PMID 17412958. KEGG R05779.
- 6-diphospho-1D-myo-inositol pentakisphosphate + H2O <-> 2 H+ + myo-inositol hexakisphosphate + phosphate in the cytoplasm. 6PP-IP5 depyrophosphorylation to IP6 (EC 2.7.4.21, 2.7.4.24, 3.6.1.52, 3.6.1.60), encoded by COBRAProtein643 [VIP1] or COBRAProtein808 [DDP1]. PMID 17412958. KEGG R05779.
- myo-inositol hexakisphosphate [cytoplasm] <-> myo-inositol hexakisphosphate [nucleus]. inositol hexakisphosphate transport, no gene assigned.
- myo-inositol hexakisphosphate [extracellular] <-> myo-inositol hexakisphosphate [cytoplasm]. myo-inositol phosphate transport via diffusion (extracellular to periplasm), no gene assigned. MetaNetX MNXR101585.
- 5-diphospho-1D-myo-inositol pentakisphosphate + H2O -> 2 H+ + myo-inositol hexakisphosphate + phosphate in the cytoplasm. 5-diphosphoinositol-1,2,3,4,6-pentakisphosphate diphosphohydrolase (EC 3.6.1.52, 3.6.1.60), encoded by COBRAProtein808 [DDP1]. PMID 10419486. KEGG R05779.
- S-methyl-5-thio-alpha-D-ribose 1-phosphate <-> S-methyl-5-thio-D-ribulose 1-phosphate in the cytoplasm. 5-methylthioribose-1-phosphate isomerase, encoded by COBRAProtein915 [MRI1]. PMID 14506228. KEGG R04420.
- S-methyl-5-thio-D-ribulose 1-phosphate -> 5-(methylsulfanyl)-2,3-dioxopentyl phosphate + H2O in the cytoplasm. 5-methylthio-5-deoxy-D-ribulose 1-phosphate dehydratase, encoded by COBRAProtein914 [MDE1]. PMID 14506228. KEGG R07392.
- 5-diphospho-1D-myo-inositol pentakisphosphate + 2 H+ + phosphate <-> 4,5-bis(diphospho)-1D-myo-inositol tetrakisphosphate + H2O in the cytoplasm. 5PP-IP5 pyrophosphorylation to 4,5-PP2-IP4 (EC 2.7.4.21, 2.7.4.24), encoded by COBRAProtein643 [VIP1]. PMID 17412958.
- 5-diphospho-1D-myo-inositol pentakisphosphate + 2 H+ + phosphate <-> 5,6-bis(diphospho)-1D-myo-inositol tetrakisphosphate + H2O in the cytoplasm. 5PP-IP5 pyrophosphorylation to 5,6-PP2-IP4 (EC 2.7.4.21, 2.7.4.24), encoded by COBRAProtein643 [VIP1]. PMID 17412958.
- 5,6-bis(diphospho)-1D-myo-inositol tetrakisphosphate + 3 H2O -> 6 H+ + myo-inositol 1,3,4,5,6-pentakisphosphate + 3 phosphate in the cytoplasm. diphosphoinositol-1,3,4,6-tetrakisphosphate diphosphohydrolase (EC 3.6.1.52, 3.6.1.60), encoded by COBRAProtein808 [DDP1]. PMID 10419486.
- myo-inositol 1,3,4,5,6-pentakisphosphate [cytoplasm] <-> myo-inositol 1,3,4,5,6-pentakisphosphate [nucleus]. 1D-myo-inositol 1,3,4,5,6-pentakisphosphate diffusion, no gene assigned.
- CoA + H2O -> adenosine 3',5'-bismonophosphate + 2 H+ + pantetheine 4'-phosphate in the mitochondrion. acyl carrier protein synthase (EC 2.7.8.7), encoded by COBRAProtein862 [PPT2].
- adenosine 3',5'-bismonophosphate [cytoplasm] <-> adenosine 3',5'-bismonophosphate [mitochondrion]. adenosine 3',5'-bisphosphate transport, no gene assigned.
- pantetheine 4'-phosphate [cytoplasm] <-> pantetheine 4'-phosphate [mitochondrion]. panthetheine 4'-phosphate transport, no gene assigned.
- ATP + H+ + pantetheine 4'-phosphate -> 3'-dephospho-CoA + diphosphate in the mitochondrion. panthetheine-phosphate adenylyltransferase, no gene assigned.
- geranylgeranyl diphosphate + isopentenyl diphosphate -> diphosphate + pentaprenyl diphosphate in the cytoplasm. geranylgeranyltranstransferase, no gene assigned. PMID 15792955. KEGG R07475.
- pentaprenyl diphosphate [cytoplasm] <-> pentaprenyl diphosphate [mitochondrion]. pentaprenyl diphosphate transport, no gene assigned. PMID 11583838.
- 2 glutathione + hydrogen peroxide <-> glutathione disulfide + 2 H2O in the mitochondrion. glutathione peroxidase, mitochondria, encoded by COBRAProtein848 [GRX5]. PMID 12138088. KEGG R00274.
- CoA + L-2-amino-3-oxobutanoate -> acetyl-CoA + L-glycine in the cytoplasm. glycine C-acetyltransferase, no gene assigned. PMID 3086094. KEGG R00371.
- heme o + NADH + oxygen -> H2O + heme a + NAD in the mitochondrion. heme O monooxygenase (EC 1.18.1.6), encoded by COBRAProtein947 [COX15] or (COBRAProtein212 [ARH1] and COBRAProtein873 [YAH1]). PMID 11788607.
- heme a [mitochondrion] <-> heme a [cytoplasm]. heme a transport, no gene assigned.
- hydrogen peroxide + TRX1 -> 2 H2O + TRX1 disulphide in the mitochondrion. hydrogen peroxide reductase (thioredoxin) (EC 1.11.1.15), encoded by COBRAProtein27 [PRX1] and COBRAProtein121 [TRX3]. PMID 10821871.
- H2O + L-asparagine -> ammonium + L-aspartate in the extracellular. L-asparaginase (EC 3.5.1.1), encoded by COBRAProtein606 [ASP3-1] or COBRAProtein607 [ASP3-2] or COBRAProtein608 [ASP3-3] or COBRAProtein609 [ASP3-4]. PMID 3042786.
- (S)-lactaldehyde + H2O + NAD -> (S)-lactate + 2 H+ + NADH in the cytoplasm. lactaldehyde dehydrogenase, encoded by COBRAProtein784 [GRE2]. PMID 3908097. KEGG R01446.
- (S)-lactate [cytoplasm] <-> (S)-lactate [mitochondrion]. L-lactate transport, encoded by COBRAProtein556 [JEN1]. PMID 17761666.
- H2O + leukotriene A4 <-> (5S,6S)-di-HETE in the cytoplasm. leukotriene A4 hydrolase (EC 3.3.2.6), encoded by COBRAProtein720 [LAP2]. PMID 11601994.
- H2O + leukotriene A4 <-> (5S,6S)-di-HETE in the nucleus. leukotriene A4 hydrolase (EC 3.3.2.6), encoded by COBRAProtein720 [LAP2]. PMID 11601994.
- H2O + leukotriene A4 <-> Delta(6)-trans,Delta(8)-cis-leukotriene B4 in the cytoplasm. leukotriene A4 hydrolase (EC 3.3.2.6), encoded by COBRAProtein720 [LAP2]. PMID 11601994.
- H2O + leukotriene A4 <-> Delta(6)-trans,Delta(8)-cis-leukotriene B4 in the nucleus. leukotriene A4 hydrolase (EC 3.3.2.6), encoded by COBRAProtein720 [LAP2]. PMID 11601994.
- H2O + leukotriene A4 <-> leukotriene B4 in the cytoplasm. leukotriene A4 hydrolase (EC 3.3.2.6), encoded by COBRAProtein720 [LAP2]. PMID 11601994. KEGG R03057.
- H2O + leukotriene A4 <-> leukotriene B4 in the nucleus. leukotriene A4 hydrolase (EC 3.3.2.6), encoded by COBRAProtein720 [LAP2]. PMID 11601994. KEGG R03057.
- H+ [cytoplasm] + NADH [cytoplasm] + ubiquinone-6 [mitochondrion] -> NAD [cytoplasm] + ubiquinol-6 [mitochondrion]. NADH dehydrogenase, cytosolic/mitochondrial (EC 1.6.5.9), encoded by COBRAProtein135 [NDE2] or COBRAProtein685 [NDE1]. PMID 9733747.
- H+ + NADH + ubiquinone-6 -> NAD + ubiquinol-6 in the mitochondrion. NADH:ubiquinone oxidoreductase (EC 1.6.5.9), encoded by COBRAProtein664 [NDI1].
- H2O + UDP -> H+ + phosphate + UMP in the Golgi. nucleoside diphosphatase (EC 3.6.1.42), encoded by COBRAProtein245 [GDA1]. KEGG R00155.
- GDP + H2O -> GMP + H+ + phosphate in the Golgi. nucleoside-diphosphatase (GDP), Golgi (EC 3.6.1.42), encoded by COBRAProtein245 [GDA1]. KEGG R00328.
- GDP-alpha-D-mannose [cytoplasm] + GMP [Golgi] -> GDP-alpha-D-mannose [Golgi] + GMP [cytoplasm]. GDP-mannose antiport, encoded by COBRAProtein329 [VRG4]. PMID 9395539.
- GDP-alpha-D-mannose + inositol-P-ceramide A (C24) -> GDP + mannosylinositol phosphorylceramide A (C24) in the Golgi. MIPC synthase (EC 2.-.-.-, 2.4.-.-), encoded by (COBRAProtein46 [CSG2] and COBRAProtein70 [CSH1]) or (COBRAProtein46 [CSG2] and COBRAProtein847 [SUR1]). PMID 12954640, 18296751.